Lipopolysaccharide biosynthesis in Escherichia coli P0301867 2
Subsystem of AGORA2 Escherichia coli P0301867 2, a genome-scale metabolic model of Escherichia coli P0301867 2, version 2.01. It holds 30 reactions and 21 genes.

1. 3-deoxy-D-manno-octulosonic-acid 8-phosphate synthease, reversible (KDOPSr), EC 2.5.1.55
   D-Arabinose 5-phosphate + H2O + Phosphoenolpyruvate <-> 3-Deoxy-D-manno-octulosonate 8-phosphate + phosphate  (cytosol)
   Genes: ECP03018672_RS07140

2. 3-deoxy-manno-octulosonate-8-phosphatase (KDOPP), EC 3.1.3.45
   H2O + 3-Deoxy-D-manno-octulosonate 8-phosphate -> 3-Deoxy-D-manno-2-octulosonate + phosphate  (cytosol)
   Genes: ECP03018672_RS18100

3. 3-deoxy-manno-octulosonate cytidylyltransferase (KDOCT2), EC 2.7.7.38
   CTP + 3-Deoxy-D-manno-2-octulosonate -> CMP-3-deoxy-D-manno-octulosonate + Diphosphate  (cytosol)
   Genes: ECP03018672_RS05720

4. 3-deoxy-D-manno-octulosonic acid transferase (CDOSKT), EC 2.4.99.13
   CMP-3-deoxy-D-manno-octulosonate + KDO-lipid IV(A) <-> CMP + H+ + KDO(2)-lipid IV(A)  (cytosol)

5. Endotoxin Synthesis (lauroyl transferase) (EDTXS1), EC 2.3.1.-
   Dodecanoyl-ACP (n-C12:0ACP) + KDO(2)-lipid IV(A) -> acyl carrier protein + KDO(2)-lipid IV(A) with laurate  (cytosol)
   Genes: ECP03018672_RS13345 or ECP03018672_RS06460 or ECP03018672_RS10635

6. Endotoxin Synthesis (myristoyl transferase) (EDTXS2), EC 2.3.1.-
   KDO(2)-lipid IV(A) with laurate + Myristoyl-ACP (n-C14:0ACP) -> acyl carrier protein + KDO(2)-lipid (A)  (cytosol)

7. heptosyltransferase I (LPS core synthesis) (HEPT1), EC 2.4.1.-
   ADP-L-glycero-D-manno-heptose + KDO(2)-lipid (A) -> ADP + H+ + heptosyl-kdo2-lipidA  (cytosol)
   Genes: ECP03018672_RS20575

8. heptosyltransferase II (LPS core synthesis) (HEPT2), EC 2.4.1.-
   ADP-L-glycero-D-manno-heptose + heptosyl-kdo2-lipidA -> ADP + H+ + heptosyl-heptosyl-kdo2-lipidA  (cytosol)
   Genes: ECP03018672_RS20570

9. LPS heptose kinase I (LPS core synthesis) (HEPK1), EC 2.7.1.166
   ATP + heptosyl-heptosyl-kdo2-lipidA -> ADP + H+ + phospho-heptosyl-heptosyl-kdo2-lipidA  (cytosol)
   Genes: ECP03018672_RS20610

10. heptosyltransferase III (LPS core synthesis) (HEPT3), EC 2.4.1.-
   ADP-L-glycero-D-manno-heptose + phospho-heptosyl-heptosyl-kdo2-lipidA -> ADP + H+ + heptosyl-phospho-heptosyl-heptosyl-kdo2-lipidA  (cytosol)
   Genes: ECP03018672_RS20620

11. LPS heptose kinase II (LPS core synthesis) (HEPK2), EC 2.7.1.167
   ATP + heptosyl-phospho-heptosyl-heptosyl-kdo2-lipidA -> ADP + H+ + phospho-heptosyl-phospho-heptosyl-heptosyl-kdo2-lipidA  (cytosol)
   Genes: ECP03018672_RS20595

12. 3-deoxy-D-manno-octulosonic acid transferase III (LPS core biosynthesis) (MOAT3C), EC 2.4.99.12
   CMP-3-deoxy-D-manno-octulosonate + phospho-heptosyl-phospho-heptosyl-heptosyl-kdo2-lipidA -> CMP + H+ + kdo-phospho-heptosyl-phospho-heptosyl-heptosyl-kdo2-lipidA  (cytosol)

13. rhamnosyltransferase I (LPS core biosynthesis) (RHAT1), EC 2.4.1.-
   dTDP-L-rhamnose + kdo-phospho-heptosyl-phospho-heptosyl-heptosyl-kdo2-lipidA -> dTDP + H+ + inner core oligosaccharide lipid A (E coli)  (cytosol)

14. glucosyltransferase I (LPS core synthesis) (GLCTR1), EC 2.4.1.-
   inner core oligosaccharide lipid A (E coli) + UDPglucose -> glucosyl-inner core oligosaccharide lipid A + H+ + UDP  (cytosol)
   Genes: ECP03018672_RS20615

15. galactosyltransferase I (LPS core synthesis) (GALT1), EC 2.4.1.-
   glucosyl-inner core oligosaccharide lipid A + UDPglucose -> galactosyl-glucosyl-inner core oligosaccharide lipid A + H+ + UDP  (cytosol)

16. glucosyltransferase II (LPS core synthesis) (GLCTR2), EC 2.4.1.-
   galactosyl-glucosyl-inner core oligosaccharide lipid A + UDPglucose -> glucosyl-galactosyl-glucosyl-inner core oligosaccharide lipid A + H+ + UDP  (cytosol)

17. glucosyltransferase III (LPS core synthesis) (GLCTR3), EC 2.4.1.-
   glucosyl-galactosyl-glucosyl-inner core oligosaccharide lipid A + UDPglucose -> glucosyl-glucosyl-galactosyl-glucosyl-inner core oligosaccharide lipid A + H+ + UDP  (cytosol)
   Genes: ECP03018672_RS20590

18. heptosyltransferase IV (LPS core synthesis) (HEPT4), EC 2.4.1.56
   ADP-L-glycero-D-manno-heptose + glucosyl-glucosyl-galactosyl-glucosyl-inner core oligosaccharide lipid A -> ADP + core oligosaccharide lipid A + H+  (cytosol)

19. 3-deoxy-D-manno-octulosonic acid transferase (MOAT), EC 2.4.99.12
   CMP-3-deoxy-D-manno-octulosonate + 2,3,23-Tetrakis(beta-hydroxymyristoyl)-D-glucosaminyl-1,6-beta-D-glucosamine 1,4-bisphosphate -> CMP + H+ + KDO-lipid IV(A)  (cytosol)

20. sedoheptulose 7-phosphate isomerase (reversible) (S7PIr), EC 5.3.1.-
   Sedoheptulose 7-phosphate <-> D-Glycero-D-manno-heptose 7-phosphate  (cytosol)

21. D-glycero-D-manno-heptose 7-phosphate kinase (GMHEPK), EC 2.7.1.167, 2.7.7.70
   ATP + D-Glycero-D-manno-heptose 7-phosphate -> ADP + D-Glycero-D-manno-heptose 1,7-bisphosphate + H+  (cytosol)

22. D-glycero-D-manno-heptose 1,7-bisphosphate phosphatase (GMHEPPA), EC 3.1.3.82, 3.1.3.83
   D-Glycero-D-manno-heptose 1,7-bisphosphate + H2O -> D-Glycero-D-manno-heptose 1-phosphate + phosphate  (cytosol)
   Genes: ECP03018672_RS01360

23. D-glycero-D-manno-hepose 1-phosphate adenyltransferase (GMHEPAT), EC 2.7.1.167, 2.7.7.70
   ATP + D-Glycero-D-manno-heptose 1-phosphate + H+ -> ADP-D-glycero-D-manno-heptose + Diphosphate  (cytosol)

24. ADP-D-glycero-D-manno-heptose epimerase (AGMHE), EC 5.1.3.20
   ADP-D-glycero-D-manno-heptose -> ADP-L-glycero-D-manno-heptose  (cytosol)
   Genes: ECP03018672_RS20565

25. dTDP-4-dehydrorhamnose reductase, reversible (TDPDRRr), EC 1.1.1.133
   dTDP-4-dehydro-6-deoxy-L-mannose(2-) + H+ + NADPH <-> dTDP-L-rhamnose + NADP+  (cytosol)
   Genes: ECP03018672_RS11610

26. UDP-3-O-acetylglucosamine deacetylase (UHGADA), EC 3.5.1.108
   H2O + UDP-3-O-(3-hydroxytetradecanoyl)-N-acetylglucosamine -> Acetate + UDP-3-O-(3-hydroxytetradecanoyl)-D-glucosamine  (cytosol)
   Genes: ECP03018672_RS00825

27. UDP-3-O-(3-hydroxymyristoyl)glucosamine acyltransferase (U23GAAT), EC 2.3.1.191
   (R)-3-Hydroxytetradecanoyl-[acyl-carrier protein] + UDP-3-O-(3-hydroxytetradecanoyl)-D-glucosamine -> acyl carrier protein + H+ + UDP-2,3-bis(3-hydroxytetradecanoyl)glucosamine  (cytosol)
   Genes: ECP03018672_RS01235

28. Lipid A disaccaride synthase (LPADSS), EC 2.4.1.182
   2,3-Bis(3-hydroxytetradecanoyl)-beta-D-glucosaminyl 1-phosphate + UDP-2,3-bis(3-hydroxytetradecanoyl)glucosamine -> H+ + Lipid A Disaccharide + UDP  (cytosol)
   Genes: ECP03018672_RS01250

29. Tetraacyldisaccharide 4kinase (TDSK), EC 2.7.1.130
   ATP + Lipid A Disaccharide -> ADP + H+ + 2,3,23-Tetrakis(beta-hydroxymyristoyl)-D-glucosaminyl-1,6-beta-D-glucosamine 1,4-bisphosphate  (cytosol)
   Genes: ECP03018672_RS05705

30. UDP-sugar hydrolase (USHD), EC 3.6.1.45
   H2O + UDP-2,3-bis(3-hydroxytetradecanoyl)glucosamine -> 2 H+ + 2,3-Bis(3-hydroxytetradecanoyl)-beta-D-glucosaminyl 1-phosphate + UMP  (cytosol)
   Genes: ECP03018672_RS03145